A KEGG organism pathway
Organism: Vibrio sp. NTOU-M3 (Prokaryotes > Bacteria > other Gammaproteobacteria > Vibrio)
Genes are placed on KEGG's reference pathway by orthology. The organism may not use every step.
Only part of this genome's gene assignments is listed here.

Reaction sequence 1
1. 5-Phospho-alpha-D-ribose 1-diphosphate <=> 1-(5-Phospho-D-ribosyl)-ATP. 1-(5-Phospho-D-ribosyl)-ATP + Diphosphate <=> ATP + 5-Phospho-alpha-D-ribose 1-diphosphate (R01071, EC 2.4.2.17). Catalysed by ATP phosphoribosyltransferase: hisG (AB2S62_05525).
2. 1-(5-Phospho-D-ribosyl)-ATP => Phosphoribosyl-AMP. 1-(5-Phospho-D-ribosyl)-ATP + H2O <=> Phosphoribosyl-AMP + Diphosphate (R04035, EC 3.6.1.31). Catalysed by phosphoribosyl-AMP cyclohydrolase / phosphoribosyl-ATP pyrophosphohydrolase: hisIE (AB2S62_05560).
3. Phosphoribosyl-AMP => 5-(5-Phospho-D-ribosylaminoformimino)-1-(5-phosphoribosyl)-imidazole-4-carboxamide. Phosphoribosyl-AMP + H2O <=> 5-(5-Phospho-D-ribosylaminoformimino)-1-(5-phosphoribosyl)-imidazole-4-carboxamide (R04037, EC 3.5.4.19). Catalysed by phosphoribosyl-AMP cyclohydrolase / phosphoribosyl-ATP pyrophosphohydrolase: hisIE.
4. 5-(5-Phospho-D-ribosylaminoformimino)-1-(5-phosphoribosyl)-imidazole-4-carboxamide <=> N-(5'-Phospho-D-1'-ribulosylformimino)-5-amino-1-(5''-phospho-D-ribosyl)-4-imidazolecarboxamide (R04640, EC 5.3.1.16). Catalysed by phosphoribosylformimino-5-aminoimidazole carboxamide ribotide isomerase: hisA (AB2S62_05550).
5. N-(5'-Phospho-D-1'-ribulosylformimino)-5-amino-1-(5''-phospho-D-ribosyl)-4-imidazolecarboxamide => D-erythro-1-(Imidazol-4-yl)glycerol 3-phosphate. N-(5'-Phospho-D-1'-ribulosylformimino)-5-amino-1-(5''-phospho-D-ribosyl)-4-imidazolecarboxamide + L-Glutamine <=> D-erythro-1-(Imidazol-4-yl)glycerol 3-phosphate + 1-(5'-Phosphoribosyl)-5-amino-4-imidazolecarboxamide + L-Glutamate (R04558, EC 4.3.2.10). Catalysed by imidazole glycerol-phosphate synthase subunit HisF: hisF (AB2S62_05555); imidazole glycerol-phosphate synthase subunit HisH: hisH (AB2S62_05545).
6. D-erythro-1-(Imidazol-4-yl)glycerol 3-phosphate => 3-(Imidazol-4-yl)-2-oxopropyl phosphate. D-erythro-1-(Imidazol-4-yl)glycerol 3-phosphate <=> 3-(Imidazol-4-yl)-2-oxopropyl phosphate + H2O (R03457, EC 4.2.1.19). Catalysed by imidazoleglycerol-phosphate dehydratase / histidinol-phosphatase: hisB (AB2S62_05540).
7. 3-(Imidazol-4-yl)-2-oxopropyl phosphate <=> L-Histidinol phosphate. L-Histidinol phosphate + 2-Oxoglutarate <=> 3-(Imidazol-4-yl)-2-oxopropyl phosphate + L-Glutamate (R03243, EC 2.6.1.9). Catalysed by histidinol-phosphate aminotransferase: hisC (AB2S62_05535).
8. L-Histidinol phosphate => L-Histidinol. L-Histidinol phosphate + H2O <=> L-Histidinol + Orthophosphate (R03013, EC 3.1.3.15). Catalysed by imidazoleglycerol-phosphate dehydratase / histidinol-phosphatase: hisB.
9. L-Histidinol => L-Histidinal. L-Histidinol + NAD+ <=> L-Histidinal + NADH + H+ (R03012, EC 1.1.1.23). Catalysed by histidinol dehydrogenase: hisD (AB2S62_05530).
10. L-Histidinal => L-Histidine. L-Histidinal + H2O + NAD+ <=> L-Histidine + NADH + H+ (R01163, EC 1.1.1.23). Catalysed by histidinol dehydrogenase: hisD.

Reaction sequence 2 (genes listed for only part of it)
1. L-Histidine => Urocanate. L-Histidine <=> Urocanate + Ammonia (R01168, EC 4.3.1.3). Catalysed by histidine ammonia-lyase: hutH (AB2S62_06530), hutH (AB2S62_17700).
2. Urocanate => 4-Imidazolone-5-propanoate. 4-Imidazolone-5-propanoate <=> Urocanate + H2O (R02914, EC 4.2.1.49). Catalysed by urocanate hydratase: hutU (AB2S62_06535).
3. 4-Imidazolone-5-propanoate => N-Formimino-L-glutamate. 4-Imidazolone-5-propanoate + H2O <=> N-Formimino-L-glutamate (R02288, EC 3.5.2.7). Catalysed by imidazolonepropionase: hutI (AB2S62_06545).
4. N-Formimino-L-glutamate => N-Formyl-L-glutamate. Reaction R02286.
5. N-Formyl-L-glutamate => L-Glutamate. Reaction R00525.
Alternative to steps 4-5: N-Formimino-L-glutamate => L-Glutamate. N-Formimino-L-glutamate + H2O <=> L-Glutamate + Formamide (R02285, EC 3.5.3.8). Catalysed by formiminoglutamase: hutG (AB2S62_06540).

Further reactions
L-Glutamate + L-Cysteine => gamma-L-Glutamyl-L-cysteine. ATP + L-Glutamate + L-Cysteine <=> ADP + Orthophosphate + gamma-L-Glutamyl-L-cysteine (R00894, EC 6.3.2.2). Catalysed by glutamate---cysteine ligase: gshA (AB2S62_02160), gshA (AB2S62_16910).

Name of this pathway: Histidine metabolism - Vibrio sp. NTOU-M3
KEGG pathway vio00340
Class: Metabolism > Amino acid metabolism

Modules complete in this genome
Histidine biosynthesis, PRPP => histidine (M00026)
Histidine degradation, histidine => N-formiminoglutamate => glutamate (M00045)
